Path2Models BMID000000142325: Starch and sucrose metabolism
Organism: Listeria monocytogenes serotype 4a (strain M7)
20 reactions and 20 genes.
The model assigns no subsystems; reactions are grouped by the KEGG pathway of their KEGG reaction, so a group may be only a fragment of its pathway. Arrows are two-way because the pipeline did not curate directions.

- beta-D-fructofuranose 6-phosphate(2-) <=> alpha-D-glucose 6-phosphate(2-) in the intracellular. alpha-D-Glucose 6-phosphate ketol-isomerase (EC 5.3.1.9), encoded by LMM7_2411.
- alpha-D-glucose 6-phosphate(2-) <=> alpha-D-glucose 1-phosphate(2-) in the intracellular. alpha-D-Glucose 1-phosphate 1,6-phosphomutase (EC 5.4.2.10, 5.4.2.2, 5.4.2.5, 5.4.2.6, 5.4.2.8), encoded by LMM7_2517.
- H(+) + diphosphate(3-) + UDP-D-glucose(2-) <=> H(+) + UTP (3-) + alpha-D-glucose 1-phosphate(2-) in the intracellular. UTP:alpha-D-glucose-1-phosphate uridylyltransferase (EC 2.7.7.9), encoded by LMM7_1108.
- sucrose + phosphate <=> beta-D-fructofuranose + alpha-D-glucose 1-phosphate(2-) in the intracellular. sucrose:phosphate alpha-D-glucosyltransferase (EC 2.4.1.7), encoded by LMM7_0288 or LMM7_2846 or LMM7_2961.
- H(+) + ADP + beta-D-fructofuranose 6-phosphate(2-) <=> beta-D-fructofuranose + ATP in the intracellular. ATP:D-fructose 6-phosphotransferase (EC 2.7.1.1, 2.7.1.4), encoded by LMM7_0845.
- sucrose + H2O <=> beta-D-fructofuranose + alpha-D-glucose in the intracellular. sucrose alpha-glucohydrolase (EC 3.2.1.20, 3.2.1.21, 3.2.1.22, 3.2.1.26, 3.2.1.48), encoded by LMM7_0204.
- H(+) + alpha-D-glucose 6-phosphate(2-) + ADP <=> ATP + alpha-D-glucose in the intracellular. ATP:alpha-D-glucose 6-phosphotransferase (EC 2.7.1.1, 2.7.1.2), encoded by LMM7_1424.
- H2O + D-glucoside <=> a primary alcohol + alpha-D-glucose in the intracellular. D-Glucoside glucohydrolase (EC 3.2.1.21), encoded by LMM7_0398 or LMM7_1816 or LMM7_2901.
- maltose + H2O <=> 2 alpha-D-glucose in the intracellular. maltose glucohydrolase (EC 3.2.1.20), encoded by LMM7_0204.
- starch + H2O <=> starch + alpha-D-glucose in the intracellular. 1,4-alpha-D-Glucan glucohydrolase (EC 3.2.1.10, 3.2.1.3), encoded by LMM7_0205 or LMM7_0287.
- H2O + isomaltose <=> D-glucopyranose + alpha-D-glucose in the intracellular. Isomaltose 6-alpha-D-glucanohydrolase (EC 3.2.1.10, 3.2.1.21), encoded by LMM7_0205 or LMM7_0287.
- H2O + alpha-D-glucose 6-phosphate(2-) <=> phosphate + alpha-D-glucose in the intracellular. alpha-D-Glucose 6-phosphate phosphohydrolase (EC 3.1.3.9), encoded by LMM7_1424.
- H2O + alpha,alpha-trehalose 6-phosphate(2-) <=> D-glucopyranose + beta-D-glucose 6-phosphate(2-) in the intracellular. alpha,alpha-Trehalose-6-phosphate phosphoglucohydrolase (EC 3.2.1.122, 3.2.1.93), encoded by LMM7_0893 or LMM7_1337.
- beta-D-glucose 1-phosphate(2-) <=> beta-D-glucose 6-phosphate(2-) in the intracellular. beta-D-Glucose 1-phosphate 1,6-phosphomutase (EC 5.4.2.6), encoded by LMM7_2952.
- maltose + phosphate <=> D-glucopyranose + beta-D-glucose 1-phosphate(2-) in the intracellular. Maltose:phosphate 1-beta-D-glucosyltransferase (EC 2.4.1.8), encoded by LMM7_2223.
- maltose <=> D-glucopyranose + linear maltodextrin in the intracellular. 1,4-alpha-D-Glucan:1,4-alpha-D-glucan 4-alpha-D-glycosyltransferase (EC 2.4.1.25), encoded by LMM7_0204.
- H2O + cellobiose <=> 2 beta-D-glucose in the intracellular. cellobiose glucohydrolase (EC 3.2.1.21), encoded by LMM7_0398 or LMM7_1816 or LMM7_2901.
- H2O + Cellulose <=> beta-D-glucose + Cellulose in the intracellular. 1,4-beta-D-Glucan glucohydrolase (EC 3.2.1.21), encoded by LMM7_0398 or LMM7_1816 or LMM7_2901.
- 2 H(+) + alpha,alpha-trehalose 6-phosphate(2-) + Protein histidine <=> alpha,alpha-trehalose + Protein N(pi)-phospho-L-histidine in the intracellular. R02780 (EC 2.7.1.69), encoded by LMM7_1054 or LMM7_1338.
- 2 H(+) + maltose 6'-phosphate(2-) + Protein histidine <=> maltose + Protein N(pi)-phospho-L-histidine in the intracellular. Protein-N(pai)-phosphohistidine:sugar N(pai)-phosphotransferase (EC 2.7.1.69), encoded by LMM7_1054.

Genes: LMM7_2411, LMM7_2517, LMM7_1424, LMM7_1108, LMM7_0845, LMM7_0398, LMM7_1816, LMM7_2901, LMM7_0204, LMM7_0893, LMM7_1337, LMM7_2952, LMM7_2223, LMM7_0288, LMM7_2846, LMM7_2961, LMM7_0205, LMM7_0287, LMM7_1054, LMM7_1338